# De Novo Triacylglycerol Biosynthesis TG(19:0/22:0/a-13:0) (SMP0101642, PW102682)

Organism: Mus musculus
Category: Metabolic
Propagated by homology from PW034332

## Description
A triglyceride (TG, triacylglycerol, TAG, or triacylglyceride) is an ester derived from glycerol and three fatty acids. Triglycerides are the main constituents of body fat in humans and other animals, as well as vegetable fat. They are also present in the blood to enable the bidirectional transference of adipose fat and blood glucose from the liver, and are a major component of human skin oils (Wikipedia). De novo biosynthesis of triglycerides is also known as the phosphatidic acid pathway, and it is mainly associated with the liver and adipose tissue. All membrane-localized enzymes are coloured dark green in the image. First, dihydroxyacetone phosphate (or glycerone phosphate) from glycolysis is used by the cytosolic enzyme glycerol-3-phosphate dehydrogenase [NAD(+)] to synthesize sn-glycerol 3-phosphate. Second, the mitochondrial outer membrane enzyme glycerol-3-phosphate acyltransferase esterifies an acyl-group to the sn-1 position of sn-glycerol 3-phosphate to form 1-acyl-sn-glycerol 3-phosphate (lysophosphatidic acid or LPA). The next three steps are localized to the endoplasmic reticulum membrane. The enzyme 1-acyl-sn-glycerol-3-phosphate acyltransferase converts LPA into phosphatidic acid (1,2-diacyl-sn-glycerol 3-phosphate) by esterifying an acyl-group to the sn-2 position of the glycerol backbone. Next, magnesium-dependent phosphatidate phosphatase catalyzes the conversion of phosphatidic acid into diacylglycerol. Last, the enzyme diacylglycerol O-acyltransferase synthesizes triacylglycerol from diacylglycerol and a fatty acyl-CoA.

## Reactions
1. NADH + Dihydroxyacetone phosphate + Hydrogen Ion => NAD + Glycerol 3-phosphate; enzyme: Glycerol-3-phosphate dehydrogenase [NAD(+)], cytoplasmic (Gpd1)
2. Nonadecanoyl-CoA + Glycerol 3-phosphate => Coenzyme A + LPA(19:0/0:0); enzyme: Glycerol-3-phosphate acyltransferase 1, mitochondrial (Gpam)
3. Transport: LPA(19:0/0:0) [Mitochondrial Outer Membrane] => LPA(19:0/0:0) [Endoplasmic Reticulum Membrane]
4. Docosanoyl-CoA + LPA(19:0/0:0) => Coenzyme A + PA(19:0/22:0); enzyme: 1-acyl-sn-glycerol-3-phosphate acyltransferase beta (Agpat2)
5. PA(19:0/22:0) + Water => Phosphate + DG(19:0/22:0/0:0); enzyme: Phosphatidate phosphatase LPIN1 (Lpin1)
6. Anteisotridecanoyl-CoA + DG(19:0/22:0/0:0) => TG(19:0/22:0/a-13:0) + Coenzyme A; enzyme: Diacylglycerol O-acyltransferase 1 (Dgat1)

## Linked pathways
Glycolysis via Dihydroxyacetone phosphate

## Proteins
Diacylglycerol O-acyltransferase 1 (Dgat1, Q9Z2A7); Glycerol-3-phosphate acyltransferase 1, mitochondrial (Gpam, Q61586); Phosphatidate phosphatase LPIN1 (Lpin1, Q91ZP3); 1-acyl-sn-glycerol-3-phosphate acyltransferase beta (Agpat2, Q8K3K7); Glycerol-3-phosphate dehydrogenase [NAD(+)], cytoplasmic (Gpd1, P13707)

## Metabolites
Anteisotridecanoyl-CoA; Coenzyme A; DG(19:0/22:0/0:0); Dihydroxyacetone phosphate; Docosanoyl-CoA; Glycerol 3-phosphate; Hydrogen Ion; LPA(19:0/0:0); NAD; NADH; Nonadecanoyl-CoA; PA(19:0/22:0); Phosphate; TG(19:0/22:0/a-13:0); Water

## References
PMID 8944226